Purine catabolism in Clostridium bifermentans ATCC 19299
Subsystem of AGORA 1.03 Clostridium bifermentans ATCC 19299, a genome-scale metabolic model of Clostridium bifermentans ATCC 19299. It holds 13 reactions and 13 genes.

reaction | equation | compartment | EC | gene rule | PMID
5aizc decarboxylase | 5-amino-1-(5-phospho-D-ribosyl)imidazole-4-carboxylate + H+ -> 5-amino-1-(5-phospho-D-ribosyl)imidazole + CO2 | cytosol | - | (unknown gene and g.208271.CDS.122) or g.208271.CDS.122 | -
Adenosine Deaminase | Adenosine + H2O + H+ -> Inosine + Ammonium | cytosol | 3.5.4.4 | g.208271.CDS.2457 | -
Purine-Nucleoside Phosphorylase (Inosine) | Inosine + phosphate <-> Hypoxanthine + alpha-D-Ribose 1-phosphate | cytosol | 2.4.2.1, 2.4.2.15 | g.208271.CDS.2259 or g.208271.CDS.1418 or g.208271.CDS.367 | -
Purine-Nucleoside Phosphorylase (Deoxyinosine) | Deoxyinosine + phosphate <-> 2-Deoxy-D-ribose 1-phosphate + Hypoxanthine | cytosol | 2.4.2.1, 2.4.2.4 | g.208271.CDS.1418 or g.208271.CDS.367 or g.208271.CDS.2259 | -
Purine-Nucleoside Phosphorylase (Deoxyadenosine) | 2-deoxyadenosine + phosphate <-> 2-Deoxy-D-ribose 1-phosphate + Adenine | cytosol | 2.4.2.1 | g.208271.CDS.1418 or g.208271.CDS.367 or g.208271.CDS.2259 | -
Purine-Nucleoside Phosphorylase (Deoxyguanosine) | Deoxyguanosine + phosphate <-> 2-Deoxy-D-ribose 1-phosphate + Guanine | cytosol | 2.4.2.1, 2.4.2.4 | g.208271.CDS.2259 or g.208271.CDS.367 or g.208271.CDS.1418 | -
Guanine Deaminase | Guanine + H2O + H+ -> Ammonium + Xanthine | cytosol | 3.5.4.3 | (g.208271.CDS.3361 or g.208271.CDS.2999) or g.208271.CDS.2457 | -
xanthine phosphoribosyltransferase | 5-Phospho-alpha-D-ribose 1-diphosphate + Xanthine -> Diphosphate + Xanthosine 5-phosphate | cytosol | 2.4.2.22, 2.4.2.8 | (g.208271.CDS.2553 or g.208271.CDS.2289) or g.208271.CDS.1685 | -
Xanthine:NAD+ Oxidoreductase | H2O + NAD+ + Xanthine -> H+ + NADH + Urate | cytosol | - | unknown genes and g.208271.CDS.2217 | -
Purine-Nucleoside Phosphorylase (Guanosine) | Guanosine + phosphate <-> Guanine + alpha-D-Ribose 1-phosphate | cytosol | 2.4.2.1, 2.4.2.15 | g.208271.CDS.2259 or g.208271.CDS.367 or g.208271.CDS.1418 | -
adenosine hydrolase | Adenosine + H2O -> Adenine + D-ribose | cytosol | 3.2.2.1, 3.2.2.7, 3.2.2.8 | g.208271.CDS.721 | -
allantoinase | Allantoin + H2O -> allantoate + H+ | cytosol | 3.5.2.5 | g.208271.CDS.3104 | -
5-Nucleotidase (IMP) | H2O + IMP -> Inosine + phosphate | cytosol | 3.1.3.5, 3.1.3.99 | - | -

Genes: g.208271.CDS.122, g.208271.CDS.2457, g.208271.CDS.721, g.208271.CDS.3104, g.208271.CDS.3361, g.208271.CDS.2999, g.208271.CDS.1418, g.208271.CDS.367, g.208271.CDS.2259, g.208271.CDS.2553, g.208271.CDS.2289, g.208271.CDS.1685, g.208271.CDS.2217